One subsystem of Generated by homology with MetaCyc database (JunGeng/Microbiota-D3), a genome-scale metabolic model of Roseburia inulinivorans DSM 16841: 4 reactions and 7 genes.

1. glucokinase;alpha-D-glucopyranose 6-kinase;ATP:D-glucose 6-phosphotransferase;hexokinase, EC 2.7.1.1, 2.7.1.2
   ATP + D-Glucose → ADP + D-glucose-6-phosphate + H+  (system)
   Genes: LK408_RS06565 [WP_007883639.1] or LK408_RS05655 [WP_007890168.1]

2. phosphohexose isomerase;phosphoglucose isomerase;glucose-6-phosphate isomerase;Glucose-6-phosphate isomerase;glucose 6-phosphate isomerase, EC 5.3.1.9
   D-glucose-6-phosphate ⇌ beta-D-fructofuranose 6-phosphate  (system)
   Genes: LK408_RS14155 [WP_007887238.1] or LK408_RS06155 [WP_044926920.1]

3. glutamine:fructose-6-phosphate amidotransferase;D-glucosamine-6-phosphate synthase;glutaminemdashfructose-6-phosphate transaminase;glucosamine:fructose-6-phosphate aminotransferase;L-glutaminemdashD-fructose-6-phosphate aminotransferase;glucosamine-fructose-6-phosphate aminotransferase, EC 2.6.1.16
   beta-D-fructofuranose 6-phosphate + L-glutamine ⇌ D-Glucosamine phosphate + L-glutamate  (system)
   Genes: glmS [WP_007889120.1]

4. UDP-N-acetylglucosamine pyrophosphorylase;N-acetylglucosamine-1-phosphate uridylyltransferase;N-acetylglucosamine-1-phosphate uridyltransferase;UDP-N-acetylglucosamine diphosphorylase, EC 2.7.7.23
   N-acetyl-alpha-D-glucosamine 1-phosphate + H+ + UTP → diphosphate + UDP-N-acetyl-alpha-D-glucosamine  (system)
   Genes: LK408_RS09805 [WP_007884666.1] or LK408_RS08955 [WP_007885744.1]

Subsystem: UDP-N-acetyl-D-glucosamine biosynthesis II